# Cardiolipin Biosynthesis CL(a-13:0/15:0/15:0/15:0) (SMP0311109)

Organism: Mus musculus
Category: Metabolite Pathway / Metabolic

## Summary
Cardiolipin (CL) is an important component of the inner mitochondrial membrane where it constitutes about 20% of the total lipid composition. It is essential for the optimal function of numerous enzymes that are involved in mitochondrial energy metabolism (Wikipedia). Cardiolipin biosynthesis occurs mainly in the mitochondria, but there also exists an alternative synthesis route for CDP-diacylglycerol that takes place in the endoplasmic reticulum. This second route may supplement this pathway. All membrane-localized enzymes are coloured dark green in the image. First, dihydroxyacetone phosphate (or glycerone phosphate) from glycolysis is used by the cytosolic enzyme glycerol-3-phosphate dehydrogenase [NAD(+)] to synthesize sn-glycerol 3-phosphate. Second, the mitochondrial outer membrane enzyme glycerol-3-phosphate acyltransferase esterifies an acyl-group to the sn-1 position of sn-glycerol 3-phosphate to form 1-acyl-sn-glycerol 3-phosphate (lysophosphatidic acid or LPA). Third, the enzyme 1-acyl-sn-glycerol-3-phosphate acyltransferase converts LPA into phosphatidic acid (PA or 1,2-diacyl-sn-glycerol 3-phosphate) by esterifying an acyl-group to the sn-2 position of the glycerol backbone. PA is then transferred to the inner mitochondrial membrane to continue cardiolipin synthesis. Fourth, magnesium-dependent phosphatidate cytidylyltransferase catalyzes the conversion of PA into CDP-diacylglycerol. Fifth, CDP-diacylglycerol--glycerol-3-phosphate 3-phosphatidyltransferase synthesizes phosphatidylglycerophosphate (PGP). Sixth, phosphatidylglycerophosphatase and protein-tyrosine phosphatase dephosphorylates PGP to form phosphatidylglycerol (PG). Last, cardiolipin synthase catalyzes the synthesis of cardiolipin by transferring a phosphatidyl group from a second CDP-diacylglycerol to PG. It requires a divalent metal cation cofactor.

## Proteins
Glycerol-3-phosphate dehydrogenase [NAD(+)], cytoplasmic (Gpd1, P13707); Glycerol-3-phosphate dehydrogenase [NAD(+)], cytoplasmic (Gpd1, Q5DTS5); 1-Acyl-sn-glycerol-3-phosphate acyltransferase epsilon (Agpat5, Q9D1E8); 1-acyl-sn-glycerol-3-phosphate acyltransferase epsilon (Agpat5, Q8CGN6); Phosphatidate cytidylyltransferase 2 (Cds2, Q99L43); Phosphatidate cytidylyltransferase 2 (Cds2, Q6NSU1); CDP-diacylglycerol--glycerol-3-phosphate 3-phosphatidyltransferase, mitochondrial (Pgs1, Q8BHF7); CDP-diacylglycerol--glycerol-3-phosphate 3-phosphatidyltransferase, mitochondrial (Pgs1, Q8R4R7); Phosphatidylglycerophosphatase and protein-tyrosine phosphatase 1 (Ptpmt1, Q66GT5); Phosphatidylglycerophosphatase and protein-tyrosine phosphatase 1 (Ptpmt1, Q9D622); Glycerol-3-phosphate acyltransferase; Cardiolipin synthase

## Genes in the diagram
Gpam, Crls1

## Metabolites
Anteisotridecanoyl-CoA; CDP-DG(15:0/15:0); Coenzyme A; Cytidine monophosphate; Cytidine triphosphate; Dihydroxyacetone phosphate; Glycerol 3-phosphate; Hydrogen Ion; LysoPA(a-13:0/0:0); NAD; NADH; Pentadecanoyl-CoA; PG(16:0/16:0); Phosphate; Pyrophosphate; Water

## Reactions among these elements
1. Dihydroxyacetone phosphate + NADH => Glycerol 3-phosphate + NAD; catalysed by Glycerol-3-phosphate dehydrogenase [NAD(+)], cytoplasmic (Gpd1)
2. Anteisotridecanoyl-CoA + Glycerol 3-phosphate => Coenzyme A + LysoPA(a-13:0/0:0); catalysed by Glycerol-3-phosphate acyltransferase

## References
PMID 3027100, PMID 3755721, PMID 3015943, PMID 1721057, PMID 16682971, PMID 16141072